GCA_013393365.1 (dienerlab/2026_strain_course): peptidoglycan maturation (meso-diaminopimelate containing)
Organism: an organism or community that the file does not name
5 reactions and 3 genes.

reaction | equation | compartment | EC | gene rule | PMID
murein D,D-carboxypeptidase (murein5p5p) (periplasm) | H2O + two linked disacharide pentapeptide murein units (uncrosslinked, middle of chain) <-> D-Alanine + two linked disacharide pentapeptide and tetrapeptide murein units (uncrosslinked, middle of chain) | cytosol | 3.4.16.4 | AP022321_1_1478 or AP022321_1_589 or AP022321_1_761 | -
murein D,D-carboxypeptidase (murein5px4p) (periplasm) | D-Alanine + two disacharide linked murein units, tetrapeptide corsslinked tetrapeptide (A2pm->D-ala) (middle of chain) -> H2O + two disacharide linked murein units, pentapeptide crosslinked tetrapeptide (A2pm->D-ala) (middle of chain) | cytosol | 3.4.16.4 | AP022321_1_1478 or AP022321_1_589 or AP022321_1_761 | -
murein D,D-carboxypeptidase (murein5px4px4p) (periplasm) | D-Alanine + three disacharide linked murein units (tetrapeptide crosslinked tetrapeptide (A2pm->D-ala) & tetrapeptide corsslinked tetrapeptide (A2pm->D-ala)) (middle of chain) -> H2O + three disacharide linked murein units (pentapeptide crosslinked tetrapeptide (A2pm->D-ala) tetrapeptide corsslinked tetrapeptide (A2pm->D-ala)) (middle of chain) | cytosol | 3.4.16.4 | AP022321_1_1478 or AP022321_1_589 or AP022321_1_761 | -
murein D,D-carboxypeptidase (murein5p4p) (periplasm) | H2O + two linked disacharide pentapeptide and tetrapeptide murein units (uncrosslinked, middle of chain) <-> D-Alanine + two linked disacharide tetrapeptide murein units (uncrosslinked, middle of chain) | cytosol | 3.4.16.4 | AP022321_1_1478 or AP022321_1_589 or AP022321_1_761 | -
murein D,D-carboxypeptidase (murein5p3p) (periplasm) | H2O + two linked disacharide pentapeptide and tripeptide murein units (uncrosslinked, middle of chain) <-> D-Alanine + two linked disacharide tetrapeptide and tripeptide murein units (uncrosslinked, middle of chain) | cytosol | 3.4.16.4 | AP022321_1_1478 or AP022321_1_589 or AP022321_1_761 | -